One subsystem of AGORA 1.03 Vibrio fluvialis I21563, a genome-scale metabolic model of Vibrio fluvialis I21563: 4 reactions and 1 gene.

reaction | equation | compartment | EC | gene rule | PMID
Alpha-galactosidase (EC 3.2.1.22) | H2O + mannotriose (beta-1,4) <-> D-Galactose + Melibiose | cytosol | - | g.210315.CDS.451 | -
a-galactosidase (stachyose) | H2O + Stachyose <-> D-Galactose + Raffinose | cytosol | - | g.210315.CDS.451 | -
Raffinose galactohydrolase | H2O + Raffinose -> D-Galactose + Sucrose | cytosol | 3.2.1, 3.2.1.22 | g.210315.CDS.451 | -
a-galactosidase (melibiose) | H2O + Melibiose -> D-Galactose + D-glucose | cytosol | 3.2.1.22 | g.210315.CDS.451 | -

Subsystem: Plant polysaccharide degradation